One subsystem of 1310.8 (emmamglass/Bacterial_Pathogens_GENRE_Database), a genome-scale metabolic model of Streptococcus sobrinus: 3 reactions and 2 genes.
The model file names no subsystems; reactions are grouped by the subsystem or pathway that their identifiers have in BiGG, VMH, KEGG or MetaCyc, so a group may be only a fragment of its pathway.
Gene identifiers with a prefix, such as sfr:Sfri_1409, appear to be sequence matches in KEGG and can belong to other species.

1. rxn07804, EC 1.-.-.-
   Trinitrotoluene + 2 NADPH + 2 H+ ⇌ 4-Hydroxylamino-2,6-dinitrotoluene + H2O + 2 NADP  (cytosol)
   Genes: sfr:Sfri_1409 or care:LT85_0244

2. rxn07807, EC 1.-.-.-
   2 NADH + 2 H+ + Trinitrotoluene ⇌ H2O + 2 NAD + 4-Hydroxylamino-2,6-dinitrotoluene  (cytosol)
   Genes: sfr:Sfri_1409 or care:LT85_0244

3. rxn07832, EC 1.-.-.-
   2 NADH + 2 H+ + Trinitrotoluene ⇌ 2-Hydroxylamino-4,6-dinitrotoluene + H2O + 2 NAD  (cytosol)
   Genes: sfr:Sfri_1409 or care:LT85_0244

Genes: sfr:Sfri_1409, care:LT85_0244

Subsystem: Nitrotoluene degradation